Cysteine Metabolism in Escherichia coli (genome 562.13545)
Subsystem of BiGGr 562_13545, a genome-scale metabolic model of Escherichia coli (genome 562.13545). It holds 12 reactions and 20 genes.
The model file names no subsystems; reactions are grouped by the subsystem or pathway that their identifiers have in BiGG, VMH, KEGG or MetaCyc, so a group may be only a fragment of its pathway.

1. Sulfate adenyltransferase, EC 2.7.7.4
   ATP(4-) + GTP(4-) + H2O + sulfate → 5'-adenylyl sulfate(2-) + GDP(3-) + phosphate + diphosphate(3-)  (cytosol)
   Genes: NDEOHFAL_02855 and NDEOHFAL_02854

2. adenylyl-sulfate kinase, EC 2.7.1.25
   5'-adenylyl sulfate(2-) + ATP(4-) → ADP(3-) + hydron + 3'-phosphonato-5'-adenylyl sulfate(4-)  (cytosol)
   Genes: NDEOHFAL_02853
   Rhea 24152

3. sulfite reductase (NADPH2), EC 1.8.1.2
   5 hydron + 3 NADPH(4-) + sulfite → 3 H2O + hydrogen sulfide + 3 NADP(3-)  (cytosol)
   Genes: NDEOHFAL_02870 and NDEOHFAL_02869

4. cysteine synthase, EC 2.5.1.47, 2.5.1.65
   O-acetyl-L-serine + hydrogen sulfide → acetate + L-cysteine zwitterion + hydron  (cytosol)
   Genes: NDEOHFAL_02509 or NDEOHFAL_02503
   Rhea 14829

5. Cysteine Desulfhydrase, EC 4.4.1.1, 4.4.1.28, 4.4.1.8
   L-cysteine zwitterion + H2O → hydrogen sulfide + ammonium + pyruvate  (cytosol)
   Genes: NDEOHFAL_03127 or NDEOHFAL_03841
   Rhea 24931

6. cysteine transaminase irreversible, EC 2.6.1.1, 2.6.1.3
   2-oxoglutarate(2-) + L-cysteine zwitterion → L-glutamate(1-) + 3-mercaptopyruvate  (cytosol)
   Genes: NDEOHFAL_00949
   Rhea 17441

7. 3-mercaptopyruvate sulfurtransferase, EC 2.8.1.2
   hydrogen cyanide + 3-mercaptopyruvate → hydron + pyruvate + thiocyanate  (cytosol)
   Genes: NDEOHFAL_02607

8. L-cysteine sulfinic acid desulfurase, EC 4.1.1.12, 4.4.1.1
   3-sulfinato-L-alaninate(2-) + 2 hydron → L-alanine + sulfur dioxide  (cytosol)
   Genes: NDEOHFAL_02924 or NDEOHFAL_01737

9. serine O-acetyltransferase, EC 2.3.1.30
   acetyl-CoA(4-) + L-serine ⇌ O-acetyl-L-serine + coenzyme A(4-)  (cytosol)
   Genes: NDEOHFAL_03724
   Rhea 24560

10. 3',5'-bisphosphate nucleotidase, EC 3.1.3.7, 3.1.3.97
   H2O + adenosine 3',5'-bismonophosphate(4-) → adenosine 5'-monophosphate(2-) + phosphate  (cytosol)
   Genes: NDEOHFAL_04371
   Rhea 10040

11. alanyl aminopeptidase (cys-gly), EC 3.4.11.1, 3.4.11.2, 3.4.11.23
   L-cysteinylglycine zwitterion + H2O → L-cysteine zwitterion + glycine  (cytosol)
   Genes: NDEOHFAL_00953 or NDEOHFAL_04413 or NDEOHFAL_02609 or NDEOHFAL_00258
   Rhea 28783

12. D-cysteine desulfhydrase, EC 4.4.1.15
   D-cysteine zwitterion + H2O → hydrogen sulfide + ammonium + pyruvate  (cytosol)
   Genes: NDEOHFAL_01996
   Rhea 11268